Lactobacillus tucceti DSM 20183 (Tjmoutinho/Lactobacillus): Peptidoglycan biosynthesis
Organism: Companilactobacillus tucceti
7 reactions and 6 genes.
The model file names no subsystems; reactions are grouped by the subsystem or pathway that their identifiers have in BiGG, VMH, KEGG or MetaCyc, so a group may be only a fragment of its pathway.

1. UDP-N-acetylmuramoyl-L-alanyl-D-glutamate:L-lysine gamma-ligase (ADP-forming), EC 6.3.2.7
   ATP + L-Lysine + UDP-N-acetylmuramoyl-L-alanyl-D-glutamate <-> ADP + Phosphate + H+ + UDP-N-acetylmuramoyl-L-alanyl-D-glutamyl-L-lysine  (cytosol)
   Genes: 1423811_._3_._peg_._225 or 1423811_._3_._peg_._59

2. Undecaprenyl-diphosphate phosphohydrolase, EC 3.6.1.27
   H2O + Bactoprenyl diphosphate -> Phosphate + 2 H+ + Undecaprenylphosphate  (cytosol)
   Genes: 1423811_._3_._peg_._1796

3. UDPMurAc(oyl-L-Ala-D-gamma-Glu-L-Lys-D-Ala-D-Ala):undecaprenyl-phosphate phospho-N-acetylmuramoyl-pentapeptide-transferase, EC 2.7.8.13
   Undecaprenylphosphate + UDPMurAc(oyl-L-Ala-D-gamma-Glu-L-Lys-D-Ala-D-Ala) <-> UMP + MurAc(oyl-L-Ala-D-gamma-Glu-L-Lys-D-Ala-D-Ala)-diphospho- undecaprenol  (cytosol)
   Genes: 1423811_._3_._peg_._269

4. UDP-N-acetylmuramoyl-L-alanyl-gamma-D-glutamyl-meso-2,6-diaminopimeloyl-D-alanyl-D-alanine:undecaprenyl-phosphate phospho-N-acetylmuramoyl-pentapeptide-transferase, EC 2.7.8.13
   Undecaprenylphosphate + UDP-N-acetylmuramoyl-L-alanyl-D-glutamyl-6-carboxy-L-lysyl-D-alanyl- D-alanine <-> UMP + Undecaprenyl-diphospho-N-acetylmuramoyl-L-alanyl-D-glutamyl-meso-2-6-diaminopimeloyl-D-alanyl-D-alanine  (cytosol)
   Genes: 1423811_._3_._peg_._269

5. UDP-N-acetyl-D-glucosamine:undecaprenyl-diphospho-N-acetylmuramoyl-L-alanyl-gamma-D-glutamyl-meso-2,6-diaminopimeloyl-D-alanyl-D-alanine 4-beta-N-acetylglucosaminlytransferase, EC 2.4.1.227
   UDP-N-acetylglucosamine + Undecaprenyl-diphospho-N-acetylmuramoyl-L-alanyl-D-glutamyl-meso-2-6-diaminopimeloyl-D-alanyl-D-alanine <-> UDP + Undecaprenyl-diphospho-N-acetylmuramoyl--N-acetylglucosamine-L-ala-D-glu-meso-2-6-diaminopimeloyl-D-ala-D-ala  (cytosol)
   Genes: 1423811_._3_._peg_._267

6. UDP-N-acetyl-D-glucosamine:N-acetyl-alpha-D-muramyl(oyl-L-Ala-gamma-D-Glu-L-Lys-D-Ala-D-Ala)-diphosphoundecaprenol 4-beta-N-acetylglucosaminlytransferase, EC 2.4.1.227
   UDP-N-acetylglucosamine + MurAc(oyl-L-Ala-D-gamma-Glu-L-Lys-D-Ala-D-Ala)-diphospho- undecaprenol <-> UDP + Undecaprenyl-diphospho-N-acetylmuramoyl-(N-acetylglucosamine)-L-alanyl-gamma-D-glutamyl-L-lysyl-D-alanyl-D-alanine  (cytosol)
   Genes: 1423811_._3_._peg_._267

7. Undecaprenyl-diphospho-N-acetylmuramoyl-(N-acetylglucosamine)-L-alanyl-gamma-D-glutamyl-L-lysyl-D-alanyl-D-alanine:ammonia ligase (ADP-forming), EC 6.3.5.-
   ATP + NH3 + Undecaprenyl-diphospho-N-acetylmuramoyl-(N-acetylglucosamine)-L-alanyl-gamma-D-glutamyl-L-lysyl-D-alanyl-D-alanine -> ADP + Phosphate + H+ + Undecaprenyl-diphospho-N-acetylmuramoyl-(N-acetylglucosamine)-L-alanyl-D-isoglutaminyl-L-lysyl-D-alanyl-D-alanine  (cytosol)
   Genes: 1423811_._3_._peg_._1271